Cardiolipin Biosynthesis CL(8:0/12:0/i-12:0/22:0) (SMP0227320)

Organism: Homo sapiens
Category: Metabolite Pathway / Metabolic

Summary:
Cardiolipin (CL) is an important component of the inner mitochondrial membrane where it constitutes about 20% of the total lipid composition. It is essential for the optimal function of numerous enzymes that are involved in mitochondrial energy metabolism (Wikipedia). Cardiolipin biosynthesis occurs mainly in the mitochondria, but there also exists an alternative synthesis route for CDP-diacylglycerol that takes place in the endoplasmic reticulum. This second route may supplement this pathway. All membrane-localized enzymes are coloured dark green in the image. First, dihydroxyacetone phosphate (or glycerone phosphate) from glycolysis is used by the cytosolic enzyme glycerol-3-phosphate dehydrogenase [NAD(+)] to synthesize sn-glycerol 3-phosphate. Second, the mitochondrial outer membrane enzyme glycerol-3-phosphate acyltransferase esterifies an acyl-group to the sn-1 position of sn-glycerol 3-phosphate to form 1-acyl-sn-glycerol 3-phosphate (lysophosphatidic acid or LPA). Third, the enzyme 1-acyl-sn-glycerol-3-phosphate acyltransferase converts LPA into phosphatidic acid (PA or 1,2-diacyl-sn-glycerol 3-phosphate) by esterifying an acyl-group to the sn-2 position of the glycerol backbone. PA is then transferred to the inner mitochondrial membrane to continue cardiolipin synthesis. Fourth, magnesium-dependent phosphatidate cytidylyltransferase catalyzes the conversion of PA into CDP-diacylglycerol. Fifth, CDP-diacylglycerol--glycerol-3-phosphate 3-phosphatidyltransferase synthesizes phosphatidylglycerophosphate (PGP). Sixth, phosphatidylglycerophosphatase and protein-tyrosine phosphatase dephosphorylates PGP to form phosphatidylglycerol (PG). Last, cardiolipin synthase catalyzes the synthesis of cardiolipin by transferring a phosphatidyl group from a second CDP-diacylglycerol to PG. It requires a divalent metal cation cofactor.

Proteins:
Glycerol-3-phosphate dehydrogenase [NAD(+)], cytoplasmic (GPD1, P21695); 1-Acyl-sn-glycerol-3-phosphate acyltransferase epsilon (AGPAT5, Q9NUQ2); Phosphatidate cytidylyltransferase 2 (CDS2, O95674); CDP-diacylglycerol--glycerol-3-phosphate 3-phosphatidyltransferase, mitochondrial (PGS1, Q32NB8); Phosphatidylglycerophosphatase and protein-tyrosine phosphatase 1 (PTPMT1, Q8WUK0); Cardiolipin synthase (CRLS1, Q9UJA2); Glycerol-3-phosphate acyltransferase

Genes in the diagram:
GPAM

Metabolites:
Coenzyme A; Cytidine monophosphate; Cytidine triphosphate; Dihydroxyacetone phosphate; Glycerol 3-phosphate; Hydrogen Ion; Lauroyl-CoA; LysoPA(8:0/0:0); NAD; NADH; Octanoyl-CoA; PA(8:0/12:0); PG(16:0/16:0); Phosphate; Pyrophosphate; Water

Reactions among these elements:
1. Dihydroxyacetone phosphate + NADH => Glycerol 3-phosphate + NAD; catalyst: Glycerol-3-phosphate dehydrogenase [NAD(+)], cytoplasmic (GPD1)
2. Octanoyl-CoA + Glycerol 3-phosphate => Coenzyme A + LysoPA(8:0/0:0); catalyst: Glycerol-3-phosphate acyltransferase (GPAM)
3. LysoPA(8:0/0:0) + Lauroyl-CoA => Coenzyme A + PA(8:0/12:0); catalyst: 1-Acyl-sn-glycerol-3-phosphate acyltransferase epsilon

References:
PMID 16678169, PMID 21173190, PMID 22409430, PMID 16460752, PMID 24549054, PMID 7772607, PMID 14702039, PMID 17974005